A KEGG organism pathway
Organism: Geospiza fortis (medium ground-finch) (Eukaryotes > Animals > Birds > Passeriformes)
Derived from the reference map by orthology, which does not show that the pathway is active here.

## Reaction sequence 1 (genes listed for only part of it)
(1) 4-Hydroxybenzoate + all-trans-Polyprenyl diphosphate => 4-Hydroxy-3-polyprenylbenzoate. all-trans-Polyprenyl diphosphate + 4-Hydroxybenzoate <=> 4-Hydroxy-3-polyprenylbenzoate + Diphosphate (R05000, EC 2.5.1.39). Catalysed by 4-hydroxybenzoate polyprenyltransferase: COQ2 (102040761).
(2) 4-Hydroxy-3-polyprenylbenzoate => 3,4-Dihydroxy-5-polyprenylbenzoate. 4-Hydroxy-3-polyprenylbenzoate + 2 Reduced [2Fe-2S] ferredoxin + Oxygen + 2 H+ <=> 3,4-Dihydroxy-5-polyprenylbenzoate + 2 Oxidized [2Fe-2S] ferredoxin + H2O (R08770, EC 1.14.15.45). Catalysed by 4-hydroxy-3-polyprenylbenzoate 5-hydroxylase / 2-methoxy-6-polyprenylphenol 4-hydroxylase: COQ6 (102040421).
(3) 3,4-Dihydroxy-5-polyprenylbenzoate => 3-Methoxy-4-hydroxy-5-polyprenylbenzoate. 3,4-Dihydroxy-5-polyprenylbenzoate + S-Adenosyl-L-methionine <=> 3-Methoxy-4-hydroxy-5-polyprenylbenzoate + S-Adenosyl-L-homocysteine (R08771, EC 2.1.1.114). Catalysed by polyprenyldihydroxybenzoate methyltransferase / 3-demethylubiquinol 3-O-methyltransferase: COQ3 (102035378).
(4) 3-Methoxy-4-hydroxy-5-polyprenylbenzoate => 2-Polyprenyl-6-methoxyphenol. 3-Methoxy-4-hydroxy-5-polyprenylbenzoate <=> 2-Polyprenyl-6-methoxyphenol + CO2 (R08772, EC 4.1.1.130). Catalysed by 4-hydroxy-3-methoxy-5-polyprenylbenzoate decarboxylase: COQ4 (102035450).
(5) 2-Polyprenyl-6-methoxyphenol => 2-Methoxy-6-all-trans-polyprenyl-1,4-benzoquinol. 2-Polyprenyl-6-methoxyphenol + 2 Reduced [2Fe-2S] ferredoxin + Oxygen + 2 H+ <=> 2-Methoxy-6-all-trans-polyprenyl-1,4-benzoquinol + 2 Oxidized [2Fe-2S] ferredoxin + H2O (R13426, EC 1.14.15.46). Catalysed by 4-hydroxy-3-polyprenylbenzoate 5-hydroxylase / 2-methoxy-6-polyprenylphenol 4-hydroxylase: COQ6.
(6) 2-Methoxy-6-all-trans-polyprenyl-1,4-benzoquinol => 5-Methoxy-2-methyl-3-(all-trans-polyprenyl)benzene-1,4-diol. S-Adenosyl-L-methionine + 2-Methoxy-6-all-trans-polyprenyl-1,4-benzoquinol <=> S-Adenosyl-L-homocysteine + 5-Methoxy-2-methyl-3-(all-trans-polyprenyl)benzene-1,4-diol (R09737, EC 2.1.1.201). Catalysed by 2-methoxy-6-polyprenyl-1,4-benzoquinol methylase: COQ5 (102045461).
(7) 5-Methoxy-2-methyl-3-(all-trans-polyprenyl)benzene-1,4-diol => 2-Polyprenyl-3-methyl-6-methoxy-1,4-benzoquinone. Reaction R13456. No gene is listed for this step.
(8) 2-Polyprenyl-3-methyl-6-methoxy-1,4-benzoquinone => 2-Polyprenyl-3-methyl-5-hydroxy-6-methoxy-1,4-benzoquinone. 2-Polyprenyl-3-methyl-6-methoxy-1,4-benzoquinone + NADH + Oxygen <=> 2-Polyprenyl-3-methyl-5-hydroxy-6-methoxy-1,4-benzoquinone + NAD+ + H2O (R13408, EC 1.14.13.253). Catalysed by 3-demethoxyubiquinone 3-hydroxylase (NADH): COQ7 (102038156).
(9) 2-Polyprenyl-3-methyl-5-hydroxy-6-methoxy-1,4-benzoquinone => Ubiquinone. 2-Polyprenyl-3-methyl-5-hydroxy-6-methoxy-1,4-benzoquinone + S-Adenosyl-L-methionine <=> Ubiquinone + S-Adenosyl-L-homocysteine (R08781, EC 2.1.1.64). Catalysed by polyprenyldihydroxybenzoate methyltransferase / 3-demethylubiquinol 3-O-methyltransferase: COQ3.

## Reaction sequence 2
(1) IMP => N6-(1,2-Dicarboxyethyl)-AMP. GTP + IMP + L-Aspartate <=> GDP + Orthophosphate + N6-(1,2-Dicarboxyethyl)-AMP (R01135, EC 6.3.4.4). Catalysed by adenylosuccinate synthase: ADSS2 (102039338).
(2) N6-(1,2-Dicarboxyethyl)-AMP => AMP. N6-(1,2-Dicarboxyethyl)-AMP <=> Fumarate + AMP (R01083, EC 4.3.2.2). Catalysed by adenylosuccinate lyase: ADSL (102037486).
(3) AMP => ADP. ATP + AMP <=> 2 ADP (R00127, EC 2.7.4.3). Catalysed by adenylate kinase: AK5 (102032553), AK1 (102033716), AK7 (102035377), AK4 (102043262), AK2 (102043593), AK8 (102044628); adenylate kinase: AK6 (102038466); adenylate/nucleoside-diphosphate kinase: AK9 (102034664). Alternatively: Nucleoside triphosphate + AMP <=> NDP + ADP (R00333, EC 2.7.4.10). Catalysed by nucleoside-triphosphate--adenylate kinase: AK3 (102037617).
(4) ADP => ATP. ATP + NDP <=> ADP + Nucleoside triphosphate (R00331, EC 2.7.4.6). Catalysed by nucleoside-diphosphate kinase: NME7 (102031936), 102036711, 102039087, 102042573, NME6 (106632078); adenylate/nucleoside-diphosphate kinase: AK9.

## Reaction sequence 3
(1) UMP <=> UDP. ATP + UMP <=> ADP + UDP (R00158, EC 2.7.4.14). Catalysed by UMP-CMP kinase: CMPK1 (102041969); UMP-CMP kinase 2, mitochondrial: CMPK2 (102039126).
(2) UDP <=> UTP. ATP + UDP <=> ADP + UTP (R00156, EC 2.7.4.6). Catalysed by nucleoside-diphosphate kinase: NME7, 102036711, 102039087, 102042573, NME6; adenylate/nucleoside-diphosphate kinase: AK9.
(3) UTP => CTP. ATP + UTP + Ammonia <=> ADP + Orthophosphate + CTP (R00571, EC 6.3.4.2). Catalysed by CTP synthase: CTPS1 (102031351), CTPS2 (102036550). Alternatively: ATP + UTP + L-Glutamine + H2O <=> ADP + Orthophosphate + CTP + L-Glutamate (R00573, EC 6.3.4.2). Catalysed by CTP synthase: CTPS1, CTPS2.
(4) CTP <=> CDP. ATP + CDP <=> ADP + CTP (R00570, EC 2.7.4.6). Catalysed by nucleoside-diphosphate kinase: NME7, 102036711, 102039087, 102042573, NME6; adenylate/nucleoside-diphosphate kinase: AK9.

## Reaction sequence 4
(1) Tetrahydrofolate => 5,10-Methylenetetrahydrofolate. 5,10-Methylenetetrahydrofolate + Glycine + H2O <=> Tetrahydrofolate + L-Serine (R00945, EC 2.1.2.1). Catalysed by glycine hydroxymethyltransferase: SHMT2 (102031522), SHMT1 (102042361).
(2) 5,10-Methylenetetrahydrofolate <=> 5,10-Methenyltetrahydrofolate. 5,10-Methylenetetrahydrofolate + NADP+ <=> 5,10-Methenyltetrahydrofolate + NADPH (R01220, EC 1.5.1.5). Catalysed by methylenetetrahydrofolate dehydrogenase (NADP+) / methenyltetrahydrofolate cyclohydrolase / formyltetrahydrofolate synthetase: MTHFD1 (102040140). Alternatively: 5,10-Methylenetetrahydrofolate + NAD+ <=> 5,10-Methenyltetrahydrofolate + NADH (R01218, EC 1.5.1.15). Catalysed by methylenetetrahydrofolate dehydrogenase(NAD+) / 5,10-methenyltetrahydrofolate cyclohydrolase: MTHFD2 (102034978), EPGN (102038192).
(3) 5,10-Methenyltetrahydrofolate <=> 10-Formyltetrahydrofolate. 5,10-Methenyltetrahydrofolate + H2O <=> 10-Formyltetrahydrofolate + H+ (R01655, EC 3.5.4.9). Catalysed by methylenetetrahydrofolate dehydrogenase (NADP+) / methenyltetrahydrofolate cyclohydrolase / formyltetrahydrofolate synthetase: MTHFD1; methylenetetrahydrofolate dehydrogenase(NAD+) / 5,10-methenyltetrahydrofolate cyclohydrolase: MTHFD2, EPGN.
(4) 10-Formyltetrahydrofolate => Tetrahydrofolate. Tetrahydrofolate + Formate + ATP <=> ADP + Orthophosphate + 10-Formyltetrahydrofolate (R00943, EC 6.3.4.3). Catalysed by methylenetetrahydrofolate dehydrogenase (NADP+) / methenyltetrahydrofolate cyclohydrolase / formyltetrahydrofolate synthetase: MTHFD1; monofunctional C1-tetrahydrofolate synthase, mitochondrial: MTHFD1L (102039432).

## Reaction sequence 5
(1) GTP => (8S)-3',8-Cyclo-7,8-dihydroguanosine 5'-triphosphate. GTP + S-Adenosyl-L-methionine + Reduced acceptor <=> (8S)-3',8-Cyclo-7,8-dihydroguanosine 5'-triphosphate + 5'-Deoxyadenosine + L-Methionine + Acceptor (R09394, EC 4.1.99.22). Catalysed by GTP 3',8-cyclase / cyclic pyranopterin monophosphate synthase: MOCS1 (102033310).
(2) (8S)-3',8-Cyclo-7,8-dihydroguanosine 5'-triphosphate => Precursor Z. (8S)-3',8-Cyclo-7,8-dihydroguanosine 5'-triphosphate + H2O <=> Precursor Z + Diphosphate (R11372, EC 4.6.1.17). Catalysed by GTP 3',8-cyclase / cyclic pyranopterin monophosphate synthase: MOCS1.
(3) Precursor Z => Molybdopterin. Precursor Z + 2 Thiocarboxy-[sulfur-carrier protein] <=> Molybdopterin + 2 Sulfur-carrier protein (R09395, EC 2.8.1.12). Catalysed by molybdopterin synthase catalytic subunit: MOCS2 (102031945).
(4) Molybdopterin => Adenylated molybdopterin. ATP + Molybdopterin <=> Diphosphate + Adenylated molybdopterin (R09726, EC 2.7.7.75). Catalysed by gephyrin: GPHN (102032422).
(5) Adenylated molybdopterin => Molybdoenzyme molybdenum cofactor. Adenylated molybdopterin + Molybdate <=> Molybdoenzyme molybdenum cofactor + AMP + H2O (R09735, EC 2.10.1.1). Catalysed by gephyrin: GPHN.

## Reaction sequence 6 (genes listed for only part of it)
(1) L-Glutamate => L-Glutamyl-tRNA(Glu). tRNA(Glu) + L-Glutamate + ATP <=> L-Glutamyl-tRNA(Glu) + Diphosphate + AMP (R05578, EC 6.1.1.17). Catalysed by glutamyl-tRNA synthetase: EARS2 (102043252); bifunctional glutamyl/prolyl-tRNA synthetase: EPRS1 (102031926).
(2) L-Glutamyl-tRNA(Glu) => (S)-4-Amino-5-oxopentanoate. Reaction R04109. No gene is listed for this step.
(3) (S)-4-Amino-5-oxopentanoate => 5-Aminolevulinate. Reaction R02272. No gene is listed for this step.
(4) 5-Aminolevulinate => Porphobilinogen. 2 5-Aminolevulinate <=> Porphobilinogen + 2 H2O (R00036, EC 4.2.1.24). Catalysed by porphobilinogen synthase: ALAD (102041291).
(5) Porphobilinogen => Hydroxymethylbilane. 4 Porphobilinogen + H2O <=> Hydroxymethylbilane + 4 Ammonia (R00084, EC 2.5.1.61). Catalysed by hydroxymethylbilane synthase: HMBS (102045258).
(6) Hydroxymethylbilane => Uroporphyrinogen III. Hydroxymethylbilane <=> Uroporphyrinogen III + H2O (R03165, EC 4.2.1.75). Catalysed by uroporphyrinogen-III synthase: UROS (102044975).
(7) Uroporphyrinogen III => Coproporphyrinogen III. Uroporphyrinogen III <=> Coproporphyrinogen III + 4 CO2 (R03197, EC 4.1.1.37). Catalysed by uroporphyrinogen decarboxylase: UROD (102044804).
(8) Coproporphyrinogen III => Protoporphyrinogen IX. Coproporphyrinogen III + Oxygen <=> Protoporphyrinogen IX + 2 CO2 + 2 H2O (R03220, EC 1.3.3.3). Catalysed by coproporphyrinogen III oxidase: CPOX (102045457).
(9) Protoporphyrinogen IX => Protoporphyrin. Reaction R03222 or R09489 or R12605. No gene is listed for this step.
(10) Protoporphyrin => Heme. Protoporphyrin + Fe2+ <=> Heme + 2 H+ (R00310, EC 4.98.1.1). Catalysed by protoporphyrin/coproporphyrin ferrochelatase: FECH (102033024).

## Reaction sequence 7 (genes listed for only part of it)
(1) L-Tryptophan => L-Formylkynurenine. L-Tryptophan + Oxygen <=> L-Formylkynurenine (R00678, EC 1.13.11.11, 1.13.11.52). Catalysed by tryptophan 2,3-dioxygenase: TDO2 (102043381); indoleamine 2,3-dioxygenase: IDO2 (102036837).
(2) L-Formylkynurenine => L-Kynurenine. L-Formylkynurenine + H2O <=> Formate + L-Kynurenine (R01959, EC 3.5.1.9). Catalysed by arylformamidase: AFMID (102034312).
(3) L-Kynurenine => 3-Hydroxy-L-kynurenine. L-Kynurenine + Oxygen + NADPH + H+ <=> 3-Hydroxy-L-kynurenine + NADP+ + H2O (R01960, EC 1.14.13.9). Catalysed by kynurenine 3-monooxygenase: KMO (102036157).
(4) 3-Hydroxy-L-kynurenine => 3-Hydroxyanthranilate. 3-Hydroxy-L-kynurenine + H2O <=> 3-Hydroxyanthranilate + L-Alanine (R02668, EC 3.7.1.3). Catalysed by kynureninase: KYNU (102040244).
(5) 3-Hydroxyanthranilate => 2-Amino-3-carboxymuconate semialdehyde. 3-Hydroxyanthranilate + Oxygen <=> 2-Amino-3-carboxymuconate semialdehyde (R02665, EC 1.13.11.6). Catalysed by 3-hydroxyanthranilate 3,4-dioxygenase: HAAO (102044213).
(6) 2-Amino-3-carboxymuconate semialdehyde => Quinolinate. Quinolinate + H2O <=> 2-Amino-3-carboxymuconate semialdehyde (R04293). Non-enzymatic.
(7) Quinolinate => Nicotinate D-ribonucleotide. Reaction R03348. No gene is listed for this step.
(8) Nicotinate D-ribonucleotide => Deamino-NAD+. ATP + Nicotinate D-ribonucleotide <=> Diphosphate + Deamino-NAD+ (R03005, EC 2.7.7.1, 2.7.7.18). Catalysed by nicotinamide mononucleotide adenylyltransferase: NMNAT1 (102031741), NMNAT3 (102032284), NMNAT2 (102044402).
(9) Deamino-NAD+ => NAD+. ATP + Deamino-NAD+ + L-Glutamine + H2O <=> AMP + Diphosphate + NAD+ + L-Glutamate (R00257, EC 6.3.5.1). Catalysed by NAD+ synthase (glutamine-hydrolysing): NADSYN1 (102043147).

## Reaction sequence 8 (genes listed for only part of it)
(1) D-Glucose 1-phosphate => UDP-glucose. UTP + D-Glucose 1-phosphate <=> Diphosphate + UDP-glucose (R00289, EC 2.7.7.9). Catalysed by UTP--glucose-1-phosphate uridylyltransferase: UGP2 (102043975).
(2) UDP-glucose => UDP-glucuronate. UDP-glucose + H2O + 2 NAD+ <=> UDP-glucuronate + 2 NADH + 2 H+ (R00286, EC 1.1.1.22). Catalysed by UDPglucose 6-dehydrogenase: UGDH (102039049).
(3) UDP-glucuronate => beta-D-Glucuronoside. UDP-glucuronate + ROH <=> UDP + beta-D-Glucuronoside (R01383, EC 2.4.1.17). Catalysed by glucuronosyltransferase: UGT2A1 (102032537), 102043266, 102043435, 102043602, 102043764, 102043925, 102044098, 102044770.
(4) beta-D-Glucuronoside => D-Glucuronate. H2O + beta-D-Glucuronoside <=> D-Glucuronate + Alcohol (R01478, EC 3.2.1.31). Catalysed by beta-glucuronidase: GUSB (102033794).
(5) D-Glucuronate => L-Gulonate. L-Gulonate + NADP+ <=> D-Glucuronate + NADPH + H+ (R01481, EC 1.1.1.2). Catalysed by alcohol dehydrogenase (NADP+): AKR1A1 (102039134).
(6) L-Gulonate => L-Gulono-1,4-lactone. L-Gulono-1,4-lactone + H2O <=> L-Gulonate (R02933, EC 3.1.1.17). Catalysed by gluconolactonase: 102035226, 102035514.
(7) L-Gulono-1,4-lactone => Ascorbate. Reaction R03184 then R00647 or R10053. No gene is listed for this step.

## Reaction sequence 9
(1) L-Glutamine => Carbamoyl phosphate. 2 ATP + L-Glutamine + HCO3- + H2O <=> 2 ADP + Orthophosphate + L-Glutamate + Carbamoyl phosphate (R00575, EC 6.3.5.5). Catalysed by carbamoyl-phosphate synthase / aspartate carbamoyltransferase / dihydroorotase: CAD (102044833).
(2) Carbamoyl phosphate => N-Carbamoyl-L-aspartate. Carbamoyl phosphate + L-Aspartate <=> Orthophosphate + N-Carbamoyl-L-aspartate (R01397, EC 2.1.3.2). Catalysed by carbamoyl-phosphate synthase / aspartate carbamoyltransferase / dihydroorotase: CAD.
(3) N-Carbamoyl-L-aspartate => (S)-Dihydroorotate. (S)-Dihydroorotate + H2O <=> N-Carbamoyl-L-aspartate (R01993, EC 3.5.2.3). Catalysed by carbamoyl-phosphate synthase / aspartate carbamoyltransferase / dihydroorotase: CAD.
(4) (S)-Dihydroorotate => Orotate. (S)-Dihydroorotate + Quinone <=> Orotate + Hydroquinone (R01868, EC 1.3.5.2). Catalysed by dihydroorotate dehydrogenase: DHODH (102042640).
(5) Orotate + 5-Phospho-alpha-D-ribose 1-diphosphate => Orotidine 5'-phosphate. Orotidine 5'-phosphate + Diphosphate <=> Orotate + 5-Phospho-alpha-D-ribose 1-diphosphate (R01870, EC 2.4.2.10). Catalysed by uridine monophosphate synthetase: UMPS (102045613).
(6) Orotidine 5'-phosphate => UMP. Orotidine 5'-phosphate <=> UMP + CO2 (R00965, EC 4.1.1.23). Catalysed by uridine monophosphate synthetase: UMPS.

## Reaction sequence 10 (genes listed for only part of it)
(1) Octanoyl-[acp] => [Lipoyl-carrier protein E2]-N6-octanoyl-L-lysine. Octanoyl-[acp] + Lipoyl-carrier protein E2 <=> [Lipoyl-carrier protein E2]-N6-octanoyl-L-lysine + Acyl-carrier protein (R12427, EC 2.3.1.181). Catalysed by lipoyltransferase 1: LIPT1 (102036582).
(2) [Lipoyl-carrier protein E2]-N6-octanoyl-L-lysine => Enzyme N6-(dihydrolipoyl)lysine. [Lipoyl-carrier protein E2]-N6-octanoyl-L-lysine + [Fe-S] cluster scaffold protein carrying a [4Fe-4S]2+ cluster + 2 S-Adenosyl-L-methionine + 2 Reduced [2Fe-2S] ferredoxin + 8 H+ <=> Enzyme N6-(dihydrolipoyl)lysine + [Fe-S] cluster scaffold protein + 2 Hydrogen sulfide + 4 Fe2+ + 2 L-Methionine + 2 5'-Deoxyadenosine + 2 Oxidized [2Fe-2S] ferredoxin (R12423, EC 2.8.1.8). Catalysed by lipoyl synthase: LIAS (102037467).
(3) From the substrate of step 1: Octanoyl-[acp] => [Glycine cleavage system H]-N6-octanoyl-L-lysine. Reaction R12428. No gene is listed for this step.
(4) [Glycine cleavage system H]-N6-octanoyl-L-lysine => Dihydrolipoylprotein. [Glycine cleavage system H]-N6-octanoyl-L-lysine + [Fe-S] cluster scaffold protein carrying a [4Fe-4S]2+ cluster + 2 S-Adenosyl-L-methionine + 2 Reduced [2Fe-2S] ferredoxin + 8 H+ <=> Dihydrolipoylprotein + [Fe-S] cluster scaffold protein + 2 Hydrogen sulfide + 4 Fe2+ + 2 L-Methionine + 2 5'-Deoxyadenosine + 2 Oxidized [2Fe-2S] ferredoxin (R12424, EC 2.8.1.8). Catalysed by lipoyl synthase: LIAS.

## Reaction sequence 11
(1) L-Glutamate => gamma-L-Glutamyl-L-cysteine. ATP + L-Glutamate + L-Cysteine <=> ADP + Orthophosphate + gamma-L-Glutamyl-L-cysteine (R00894, EC 6.3.2.2). Catalysed by glutamate---cysteine ligase catalytic subunit: GCLC (102035643).
(2) gamma-L-Glutamyl-L-cysteine => Glutathione. ATP + gamma-L-Glutamyl-L-cysteine + Glycine <=> ADP + Orthophosphate + Glutathione (R00497, EC 6.3.2.3). Catalysed by glutathione synthase: GSS (102038019).

## Further reactions
* Malonyl-[acp] methyl ester => 3-Ketoglutaryl-[acp] methyl ester. Malonyl-[acp] methyl ester + Malonyl-[acyl-carrier protein] <=> 3-Ketoglutaryl-[acp] methyl ester + CO2 + Acyl-carrier protein (R10115, EC 2.3.1.179). Catalysed by 3-oxoacyl-[acyl-carrier-protein] synthase II: OXSM (102037550).
* Glutaryl-[acp] methyl ester => 3-Ketopimeloyl-[acp] methyl ester. Glutaryl-[acp] methyl ester + Malonyl-[acyl-carrier protein] <=> 3-Ketopimeloyl-[acp] methyl ester + CO2 + Acyl-carrier protein (R10119, EC 2.3.1.179). Catalysed by 3-oxoacyl-[acyl-carrier-protein] synthase II: OXSM.
* Riboflavin => FMN. ATP + Riboflavin <=> ADP + FMN (R00549, EC 2.7.1.26). Catalysed by riboflavin kinase: RFK (102031937).
* FMN => FAD. ATP + FMN <=> Diphosphate + FAD (R00161, EC 2.7.7.2). Catalysed by FAD synthetase: FLAD1 (102039675).
* 5-Methoxy-2-methyl-3-(all-trans-polyprenyl)benzene-1,4-diol => 3-Demethylubiquinol. 5-Methoxy-2-methyl-3-(all-trans-polyprenyl)benzene-1,4-diol + Reduced acceptor + Oxygen <=> 3-Demethylubiquinol + Acceptor + H2O (R12067, EC 1.14.99.60). Catalysed by 3-demethoxyubiquinol 3-hydroxylase: COQ7.
* Cob(II)yrinate a,c diamide => Adenosyl cobyrinate a,c diamide. 2 ATP + 2 Cob(II)yrinate a,c diamide + [Reduced NADPH---hemoprotein reductase] <=> 2 Triphosphate + 2 Adenosyl cobyrinate a,c diamide + [Oxidized NADPH---hemoprotein reductase] (R12184, EC 2.5.1.17). Catalysed by cob(I)alamin adenosyltransferase: MMAB (102045579).
* Coproporphyrin III => Fe-coproporphyrin III. Fe-coproporphyrin III + 2 H+ <=> Coproporphyrin III + Fe2+ (R11329, EC 4.99.1.9). Catalysed by protoporphyrin/coproporphyrin ferrochelatase: FECH.
* D-Fructose 6-phosphate => D-Mannose 6-phosphate. D-Mannose 6-phosphate <=> D-Fructose 6-phosphate (R00772, EC 5.3.1.8). Catalysed by mannose-6-phosphate isomerase: MPI (102035049).
* D-Mannose 6-phosphate <=> D-Mannose 1-phosphate (R01818, EC 5.4.2.8). Catalysed by phosphomannomutase: PMM1 (102038665), PMM2 (102041558).
* D-Mannose 1-phosphate => GDP-mannose. GTP + D-Mannose 1-phosphate <=> Diphosphate + GDP-mannose (R00885, EC 2.7.7.13). Catalysed by mannose-1-phosphate guanylyltransferase: GMPPA (102038142), GMPPB (102041221).
* Glycine => 5-Aminolevulinate. Succinyl-CoA + Glycine <=> 5-Aminolevulinate + CoA + CO2 (R00830, EC 2.3.1.37). Catalysed by 5-aminolevulinate synthase: ALAS1 (102032883).
* Dihydropteroate => Dihydrofolate. ATP + Dihydropteroate + L-Glutamate <=> ADP + Orthophosphate + Dihydrofolate (R02237, EC 6.3.2.17). Catalysed by folylpolyglutamate synthase: FPGS (102036133).
* Dihydrofolate <=> Tetrahydrofolate. Tetrahydrofolate + NAD+ <=> Dihydrofolate + NADH + H+ (R00936, EC 1.5.1.3). Catalysed by dihydrofolate reductase: DHFR (102035586).
* Dihydrofolate <=> Tetrahydrofolate. Tetrahydrofolate + NADP+ <=> Dihydrofolate + NADPH + H+ (R00939, EC 1.5.1.3). Catalysed by dihydrofolate reductase: DHFR.
* 2-Oxo-3-hydroxy-4-phosphobutanoate <=> O-Phospho-4-hydroxy-L-threonine. O-Phospho-4-hydroxy-L-threonine + 2-Oxoglutarate <=> 2-Oxo-3-hydroxy-4-phosphobutanoate + L-Glutamate (R05085, EC 2.6.1.52). Catalysed by phosphoserine aminotransferase: PSAT1 (102031440).
* (R)-4'-Phosphopantothenoyl-L-cysteine => Pantetheine 4'-phosphate. (R)-4'-Phosphopantothenoyl-L-cysteine <=> Pantetheine 4'-phosphate + CO2 (R03269, EC 4.1.1.36). Catalysed by phosphopantothenoylcysteine decarboxylase: PPCDC (102034560).
* Pantetheine 4'-phosphate => Dephospho-CoA. ATP + Pantetheine 4'-phosphate <=> Diphosphate + Dephospho-CoA (R03035, EC 2.7.7.3). Catalysed by phosphopantetheine adenylyltransferase / dephospho-CoA kinase: COASY (102042995).
* Thiamin monophosphate => Thiamine. Thiamin monophosphate + H2O <=> Thiamine + Orthophosphate (R02135, EC 3.1.3.1). Catalysed by alkaline phosphatase: ALPL (102034305), 102037706, ALPI (102037873).
* Thiamine => Thiamin diphosphate. ATP + Thiamine <=> AMP + Thiamin diphosphate (R00619, EC 2.7.6.2). Catalysed by thiamine pyrophosphokinase: TPK1 (102041115).
* L-Valine <=> 3-Methyl-2-oxobutanoic acid. L-Valine + 2-Oxoglutarate <=> 3-Methyl-2-oxobutanoic acid + L-Glutamate (R01214, EC 2.6.1.42). Catalysed by branched-chain amino acid aminotransferase: BCAT1 (102036323).
* Pantothenate => D-4'-Phosphopantothenate. ATP + Pantothenate <=> ADP + D-4'-Phosphopantothenate (R03018, EC 2.7.1.33). Catalysed by type II pantothenate kinase: PANK1 (102032868), PANK2 (102038183), PANK3 (102045314).
* Dephospho-CoA => CoA. ATP + Dephospho-CoA <=> ADP + CoA (R00130, EC 2.7.1.24). Catalysed by phosphopantetheine adenylyltransferase / dephospho-CoA kinase: COASY.
* 3-Aminopropanal => beta-Alanine. 3-Aminopropanal + NAD+ + H2O <=> beta-Alanine + NADH + H+ (R00904, EC 1.2.1.3). Catalysed by aldehyde dehydrogenase (NAD+): ALDH2 (102032726), 102036822, 102038576.
* Dihydrolipoylprotein => Enzyme N6-(dihydrolipoyl)lysine. Dihydrolipoylprotein + Lipoyl-carrier protein E2 <=> Glycine cleavage system H + Enzyme N6-(dihydrolipoyl)lysine (R12432, EC 2.3.1.204). Catalysed by lipoyltransferase 1: LIPT1.
* 7,8-Dihydroneopterin 3'-triphosphate => 7,8-Dihydroneopterin. 7,8-Dihydroneopterin 3'-triphosphate + 3 H2O <=> 7,8-Dihydroneopterin + 3 Orthophosphate (R04620, EC 3.1.3.1). Catalysed by alkaline phosphatase: ALPL, 102037706, ALPI.
* Vitamin K1 epoxide => Phylloquinone. Phylloquinone + Oxidized dithiothreitol + H2O <=> Vitamin K1 epoxide + Dithiothreitol (R03511, EC 1.17.4.4). Catalysed by vitamin-K-epoxide reductase (warfarin-sensitive): VKORC1L1 (102033623).
* Heme => Heme O. Heme + H2O + trans,trans-Farnesyl diphosphate <=> Heme O + Diphosphate (R07411, EC 2.5.1.141). Catalysed by heme o synthase: 102043819.
* Heme O => Heme A. Heme O + H2O + 2 Acceptor <=> Heme A + 2 Reduced acceptor (R07412, EC 1.17.99.9). Catalysed by heme a synthase: COX15 (102042836).
* GTP => 7,8-Dihydroneopterin 3'-triphosphate. GTP + H2O <=> 7,8-Dihydroneopterin 3'-triphosphate + Formate (R00424, EC 3.5.4.16). Catalysed by GTP cyclohydrolase IA: GCH1 (102044840).
* 7,8-Dihydroneopterin 3'-triphosphate => 6-Pyruvoyltetrahydropterin. 7,8-Dihydroneopterin 3'-triphosphate <=> 6-Pyruvoyltetrahydropterin + Triphosphate (R04286, EC 4.2.3.12). Catalysed by 6-pyruvoyltetrahydropterin/6-carboxytetrahydropterin synthase: PTS (102032239).
* 6-Pyruvoyltetrahydropterin => Tetrahydrobiopterin. Tetrahydrobiopterin + 2 NADP+ <=> 6-Pyruvoyltetrahydropterin + 2 NADPH + 2 H+ (R08208, EC 1.1.1.153). Catalysed by sepiapterin reductase: SPR (102039563).
* 2,3-Epoxymenaquinone => Menaquinone. 2,3-Epoxymenaquinone + Dithiothreitol <=> Menaquinone + Oxidized dithiothreitol + H2O (R09992, EC 1.17.4.4). Catalysed by vitamin-K-epoxide reductase (warfarin-sensitive): VKORC1L1.
* NAD+ => NADP+. ATP + NAD+ <=> ADP + NADP+ (R00104, EC 2.7.1.23). Catalysed by NAD+ kinase: NADK (102032464), NADK2 (102034414).
* Dihydrofolate <=> Folate. Dihydrofolate + NAD+ <=> Folate + NADH + H+ (R02235, EC 1.5.1.3). Catalysed by dihydrofolate reductase: DHFR.
* Folate => Tetrahydrofolate. Tetrahydrofolate + 2 NAD+ <=> Folate + 2 NADH + 2 H+ (R00937, EC 1.5.1.3). Catalysed by dihydrofolate reductase: DHFR.
* Tetrahydrofolate <=> THF-L-glutamate. ATP + Tetrahydrofolate + L-Glutamate <=> ADP + Orthophosphate + THF-L-glutamate (R00942, EC 6.3.2.17). Catalysed by folylpolyglutamate synthase: FPGS.
* Folate => Tetrahydrofolate. Tetrahydrofolate + 2 NADP+ <=> Folate + 2 NADPH + 2 H+ (R00940, EC 1.5.1.3). Catalysed by dihydrofolate reductase: DHFR.
* Dihydrofolate <=> Folate. Dihydrofolate + NADP+ <=> Folate + NADPH + H+ (R02236, EC 1.5.1.3). Catalysed by dihydrofolate reductase: DHFR.
* Enzyme N6-(dihydrolipoyl)lysine <=> Enzyme N6-(lipoyl)lysine. Enzyme N6-(dihydrolipoyl)lysine + NAD+ <=> Enzyme N6-(lipoyl)lysine + NADH + H+ (R07618, EC 1.8.1.4). Catalysed by dihydrolipoyl dehydrogenase: DLD (102035689).
* beta-Carotene => Retinal. beta-Carotene + Oxygen <=> 2 Retinal (R00032, EC 1.13.11.63). Catalysed by beta-carotene 15,15'-dioxygenase: BCO1 (102040064).
* Pyridoxal <=> Pyridoxal phosphate. Pyridoxal phosphate + H2O <=> Pyridoxal + Orthophosphate (R00173, EC 3.1.3.74). Catalysed by pyridoxal phosphatase: PDXP (102033327); pyridoxal phosphate phosphatase PHOSPHO2: PHOSPHO2 (102044333).
* Pyridoxal <=> Pyridoxal phosphate. ATP + Pyridoxal <=> ADP + Pyridoxal phosphate (R00174, EC 2.7.1.35). Catalysed by pyridoxine kinase: PDXK (102036662).
* L-Methionine => S-Adenosyl-L-methionine. Orthophosphate + Diphosphate + S-Adenosyl-L-methionine <=> ATP + L-Methionine + H2O (R00177, EC 2.5.1.6). Catalysed by S-adenosylmethionine synthetase: MAT2B (102034716), 102035418, 102038370, 102038535, MAT1A (102043557).
* Nicotinate => Nicotinate D-ribonucleotide. Nicotinate D-ribonucleotide + Diphosphate + ADP + Orthophosphate <=> Nicotinate + 5-Phospho-alpha-D-ribose 1-diphosphate + ATP + H2O + H+ (R01724, EC 6.3.4.21). Catalysed by nicotinate phosphoribosyltransferase: NAPRT (102040347).
* Cob(I)alamin => Cobamide coenzyme. ATP + Cob(I)alamin <=> Triphosphate + Cobamide coenzyme (R01492, EC 2.5.1.17). Catalysed by cob(I)alamin adenosyltransferase: MMAB.
* Pyridoxine <=> Pyridoxine phosphate. ATP + Pyridoxine <=> ADP + Pyridoxine phosphate (R01909, EC 2.7.1.35). Catalysed by pyridoxine kinase: PDXK.
* Pyridoxine <=> Pyridoxine phosphate. Pyridoxine + Orthophosphate <=> Pyridoxine phosphate + H2O (R01911, EC 3.1.3.74). Catalysed by pyridoxal phosphatase: PDXP; pyridoxal phosphate phosphatase PHOSPHO2: PHOSPHO2.
* Retinol <=> Retinal. Retinol + NAD+ <=> Retinal + NADH + H+ (R02124, EC 1.1.1.105). Catalysed by all-trans-retinol dehydrogenase (NAD+): SDR16C5 (102033253), 102033420.
* 3-(4-Hydroxyphenyl)pyruvate => Homogentisate. 3-(4-Hydroxyphenyl)pyruvate + Oxygen <=> Homogentisate + CO2 (R02521, EC 1.13.11.27). Catalysed by 4-hydroxyphenylpyruvate dioxygenase: HPD (102045578).
* L-Cysteine => [Enzyme]-S-sulfanylcysteine. [Enzyme]-cysteine + L-Cysteine <=> [Enzyme]-S-sulfanylcysteine + L-Alanine (R07460, EC 2.8.1.7). Catalysed by cysteine desulfurase: NFS1 (102035198).
* Retinol <=> Retinal. Retinol + NADP+ <=> Retinal + NADPH + H+ (R08379, EC 1.1.1.300). Catalysed by short-chain dehydrogenase/reductase 3: DHRS3 (102032402); retinol dehydrogenase 12: RDH12 (102032925).
* 7,8-Dihydrobiopterin => Tetrahydrobiopterin. Tetrahydrobiopterin + NADP+ <=> 7,8-Dihydrobiopterin + NADPH + H+ (R11765, EC 1.5.1.3). Catalysed by dihydrofolate reductase: DHFR.
* THF-polyglutamate <=> THF-polyglutamate. ATP + THF-polyglutamate(n) + L-Glutamate <=> ADP + Orthophosphate + THF-polyglutamate(n+1) (R04241, EC 6.3.2.17). Catalysed by folylpolyglutamate synthase: FPGS.
* THF-polyglutamate => Tetrahydrofolate. THF-polyglutamate + (n-1) H2O <=> Tetrahydrofolate + (n-1) L-Glutamate (R04242, EC 3.4.19.9). Catalysed by gamma-glutamyl hydrolase: GGH (102038404).

Name of this pathway: Biosynthesis of cofactors - Geospiza fortis (medium ground-finch)
KEGG pathway gfr01240
Class: Pathway map

## Modules complete in this genome
* Ubiquinone biosynthesis, eukaryotes, 4-hydroxybenzoate + polyprenyl-PP => ubiquinone (M00128)
* Adenine ribonucleotide biosynthesis, IMP => ADP,ATP (M00049)
* Pyrimidine ribonucleotide biosynthesis, UMP => UDP/UTP,CDP/CTP (M00052)
* C1-unit interconversion, eukaryotes (M00141)
* Tetrahydrobiopterin biosynthesis, GTP => BH4 (M00842)
* Molybdenum cofactor biosynthesis, GTP => molybdenum cofactor (M00880)
